1232444.0 (lanl/friendlyNets): Folate biosynthesis
Organism: Clostridiales bacterium VE202-15
9 reactions and 6 genes.
The model file names no subsystems; reactions are grouped by the subsystem or pathway that their identifiers have in BiGG, VMH, KEGG or MetaCyc, so a group may be only a fragment of its pathway.

1. ATP:2-amino-4-hydroxy-6-hydroxymethyl-7,8-dihydropteridine 6'-pyrophosphotransferase, EC 2.7.6.3
   6-hydroxymethyl dihydropterin + ATP => AMP + H+ + 2-Amino-4-hydroxy-6-hydroxymethyl-7-8-dihydropteridinediphosphate  (cytosol)
   Genes: MCX7950361.1

2. 2-amino-4-hydroxy-6-hydroxymethyl-7,8-dihydropteridine-diphosphate:4-aminobenzoate 2-amino-4-hydroxydihydropteridine-6-methenyltransferase, EC 2.5.1.15
   ABEE + 2-Amino-4-hydroxy-6-hydroxymethyl-7-8-dihydropteridinediphosphate => PPi + H+ + Dihydropteroate  (cytosol)
   Genes: MCX7950361.1 or MCX7950479.1 or MCX7950360.1

3. 2-amino-4-hydroxy-6-hydroxymethyl-7,8-dihydropteridine:4-aminobenzoate 2-amino-4-hydroxydihydropteridine-6-methenyltransferase, EC 2.5.1.15
   ABEE + 6-hydroxymethyl dihydropterin <=> H2O + Dihydropteroate  (cytosol)
   Genes: MCX7950361.1 or MCX7950479.1 or MCX7950360.1

4. 7,8-dihydropteroate:L-glutamate ligase (ADP-forming), EC 6.3.2.12, 6.3.2.17
   ATP + L-Glutamate + Dihydropteroate => Dihydrofolate + ADP + Phosphate + H+  (cytosol)
   Genes: MCX7951733.1 and MCX7951733.1

5. GTP 8,9-hydrolase, EC 3.5.4.16
   H2O + GTP => Formamidopyrimidine nucleoside triphosphate  (cytosol)
   Genes: MCX7950478.1

6. formamidopyrimidine nucleoside triphosphate amidohydrolase, EC 3.5.4.16
   Formamidopyrimidine nucleoside triphosphate + H2O <=> Formate + 2,5-Diaminopyrimidine nucleoside triphosphate + H+  (cytosol)
   Genes: MCX7950478.1

7. 2,5-Diaminopyrimidine nucleoside triphosphate mutase, EC 3.5.4.16
   2,5-Diaminopyrimidine nucleoside triphosphate <=> 2,5-Diamino-6-(5'-triphosphoryl-3',4'-trihydroxy-2'-oxopentyl)- amino-4-oxopyrimidine  (cytosol)
   Genes: MCX7950478.1

8. 2-Amino-4-hydroxy-6-(erythro-1,2,3-trihydroxypropyl) dihydropteridine triphosphate hydrolase, EC 3.5.4.16
   2,5-Diamino-6-(5'-triphosphoryl-3',4'-trihydroxy-2'-oxopentyl)- amino-4-oxopyrimidine => 7,8-Dihydroneopterin 3'-triphosphate + H2O  (cytosol)
   Genes: MCX7950478.1 or MCX7950753.1

9. Tetrahydrofolate:L-glutamate gamma-ligase (ADP-forming), EC 6.3.2.17
   ATP + L-Glutamate + Tetrahydrofolate => THF-L-glutamate + ADP + Phosphate + H+  (cytosol)
   Genes: MCX7951733.1

Genes: MCX7950361.1, MCX7950479.1, MCX7950360.1, MCX7950478.1, MCX7950753.1, MCX7951733.1